# Biotin metabolism - Mannheimia haemolytica USMARC_2286
KEGG pathway mhal00780
Organism: Mannheimia haemolytica USMARC_2286 (Prokaryotes > Bacteria > other Gammaproteobacteria > Mannheimia)
Derived from the reference map by orthology, which does not show that the pathway is active here.
Class: Metabolism > Metabolism of cofactors and vitamins

[Pimeloyl-ACP biosynthesis, BioC-BioH pathway, malonyl-ACP => pimeloyl-ACP (module M00572, complete in this genome)]
1) Malonyl-[acyl-carrier protein] => Malonyl-[acp] methyl ester. S-Adenosyl-L-methionine + Malonyl-[acyl-carrier protein] <=> S-Adenosyl-L-homocysteine + Malonyl-[acp] methyl ester (R09543, EC 2.1.1.197). Catalysed by malonyl-CoA O-methyltransferase: N220_04770.
2) Malonyl-[acp] methyl ester => 3-Ketoglutaryl-[acp] methyl ester. Malonyl-[acp] methyl ester + Malonyl-[acyl-carrier protein] <=> 3-Ketoglutaryl-[acp] methyl ester + CO2 + Acyl-carrier protein (R10115, EC 2.3.1.179, 2.3.1.41). Catalysed by 3-oxoacyl-[acyl-carrier-protein] synthase I: N220_10750, N220_13180; 3-oxoacyl-[acyl-carrier-protein] synthase II: N220_13160.
3) 3-Ketoglutaryl-[acp] methyl ester => 3-Hydroxyglutaryl-[acp] methyl ester. 3-Ketoglutaryl-[acp] methyl ester + NADPH + H+ <=> 3-Hydroxyglutaryl-[acp] methyl ester + NADP+ (R10116, EC 1.1.1.100). Catalysed by 3-oxoacyl-[acyl-carrier protein] reductase: fabG (N220_12415), fabG (N220_13165).
4) 3-Hydroxyglutaryl-[acp] methyl ester => Enoylglutaryl-[acp] methyl ester. 3-Hydroxyglutaryl-[acp] methyl ester <=> Enoylglutaryl-[acp] methyl ester + H2O (R10117, EC 4.2.1.59). Catalysed by 3-hydroxyacyl-[acyl-carrier-protein] dehydratase: N220_05240.
5) Enoylglutaryl-[acp] methyl ester => Glutaryl-[acp] methyl ester. Enoylglutaryl-[acp] methyl ester + NADPH + H+ <=> Glutaryl-[acp] methyl ester + NADP+ (R10118, EC 1.3.1.10). Catalysed by enoyl-[acyl-carrier protein] reductase I: N220_06160.
6) Glutaryl-[acp] methyl ester => 3-Ketopimeloyl-[acp] methyl ester. Glutaryl-[acp] methyl ester + Malonyl-[acyl-carrier protein] <=> 3-Ketopimeloyl-[acp] methyl ester + CO2 + Acyl-carrier protein (R10119, EC 2.3.1.179, 2.3.1.41). Catalysed by 3-oxoacyl-[acyl-carrier-protein] synthase I: N220_10750, N220_13180; 3-oxoacyl-[acyl-carrier-protein] synthase II: N220_13160.
7) 3-Ketopimeloyl-[acp] methyl ester => 3-Hydroxypimeloyl-[acp] methyl ester. 3-Ketopimeloyl-[acp] methyl ester + NADPH + H+ <=> 3-Hydroxypimeloyl-[acp] methyl ester + NADP+ (R10120, EC 1.1.1.100). Catalysed by 3-oxoacyl-[acyl-carrier protein] reductase: fabG.
8) 3-Hydroxypimeloyl-[acp] methyl ester => Enoylpimeloyl-[acp] methyl ester. 3-Hydroxypimeloyl-[acp] methyl ester <=> Enoylpimeloyl-[acp] methyl ester + H2O (R10121, EC 4.2.1.59). Catalysed by 3-hydroxyacyl-[acyl-carrier-protein] dehydratase: N220_05240.
9) Enoylpimeloyl-[acp] methyl ester => Pimeloyl-[acyl-carrier protein] methyl ester. Enoylpimeloyl-[acp] methyl ester + NADPH + H+ <=> Pimeloyl-[acyl-carrier protein] methyl ester + NADP+ (R10122, EC 1.3.1.10). Catalysed by enoyl-[acyl-carrier protein] reductase I: N220_06160.
10) Pimeloyl-[acyl-carrier protein] methyl ester => Pimeloyl-[acyl-carrier protein]. Pimeloyl-[acyl-carrier protein] methyl ester + H2O <=> Pimeloyl-[acyl-carrier protein] + Methanol (R09725, EC 3.1.1.85). Catalysed by pimeloyl-[acyl-carrier protein] methyl ester esterase: N220_04775.

[Biotin biosynthesis, pimeloyl-ACP/CoA => biotin (module M00123, complete in this genome)]
1) Pimeloyl-[acyl-carrier protein] => 8-Amino-7-oxononanoate. Pimeloyl-[acyl-carrier protein] + L-Alanine <=> 8-Amino-7-oxononanoate + Acyl-carrier protein + CO2 (R10124, EC 2.3.1.47). Catalysed by 8-amino-7-oxononanoate synthase: N220_04780.
2) New starting compound: Pimeloyl-CoA => 8-Amino-7-oxononanoate. Pimeloyl-CoA + L-Alanine <=> 8-Amino-7-oxononanoate + CoA + CO2 (R03210, EC 2.3.1.47). Catalysed by 8-amino-7-oxononanoate synthase: N220_04780.
3) 8-Amino-7-oxononanoate => 7,8-Diaminononanoate. S-Adenosyl-L-methionine + 8-Amino-7-oxononanoate <=> S-Adenosyl-4-methylthio-2-oxobutanoate + 7,8-Diaminononanoate (R03231, EC 2.6.1.62). Catalysed by adenosylmethionine---8-amino-7-oxononanoate aminotransferase: N220_04785.
4) 7,8-Diaminononanoate => Dethiobiotin. ATP + 7,8-Diaminononanoate + CO2 <=> ADP + Orthophosphate + Dethiobiotin (R03182, EC 6.3.3.3). Catalysed by dethiobiotin synthetase: N220_04765, N220_07010.
5) Dethiobiotin => Biotin. Dethiobiotin + Sulfur donor + 2 S-Adenosyl-L-methionine + 2 e- + 2 H+ <=> Biotin + 2 L-Methionine + 2 5'-Deoxyadenosine (R01078, EC 2.8.1.6). Catalysed by biotin synthase: N220_05280.

[Further reactions]
8-Amino-7-(carboxyamino)nonanoate => Dethiobiotin. 8-Amino-7-(carboxyamino)nonanoate + ATP <=> Dethiobiotin + ADP + Orthophosphate (R12934, EC 6.3.3.3). Catalysed by dethiobiotin synthetase: N220_04765, N220_07010.
Biotin => Biotinyl-5'-AMP. ATP + Biotin <=> Diphosphate + Biotinyl-5'-AMP (R01074, EC 6.3.4.15). Catalysed by BirA family transcriptional regulator, biotin operon repressor / biotin---[acetyl-CoA-carboxylase] ligase: N220_01565.
Biotinyl-5'-AMP => Holo-[carboxylase]. Biotinyl-5'-AMP + Apo-[carboxylase] <=> AMP + Holo-[carboxylase] (R05145, EC 6.3.4.15). Catalysed by BirA family transcriptional regulator, biotin operon repressor / biotin---[acetyl-CoA-carboxylase] ligase: N220_01565.

[Modules complete in this genome]
Biotin biosynthesis, pimeloyl-ACP/CoA => biotin (M00123)
Pimeloyl-ACP biosynthesis, BioC-BioH pathway, malonyl-ACP => pimeloyl-ACP (M00572)
